One subsystem of Generated by homology with MetaCyc database (JunGeng/Microbiota-D3), a genome-scale metabolic model of Clostridium sp. HGF2: 3 reactions and 4 genes.

- L-ascorbate 6-phosphate + H2O → 3-keto-L-gulonate 6-phosphate in the system. L-ascorbate-6-phosphate lactonase, encoded by WP_002607204.1.
- L-xylulose 5-phosphate → L-ribulose 5-phosphate in the system. L-ribulose-5-phosphate 3-epimerase (EC 5.1.3.22), encoded by WP_009588714.1.
- L-ribulose 5-phosphate ⇌ D-xylulose 5-phosphate in the system. L-ribulose-5-phosphate 4-epimerase (EC 5.1.3.4), encoded by WP_009269629.1 or WP_009588743.1.

Genes: WP_002607204.1, WP_009269629.1, WP_009588743.1, WP_009588714.1

Subsystem: L-ascorbate degradation I (bacterial, anaerobic)